Astrocyte with PAP GSMM (SchroederLabWSU/ecMMU1868-TPS): Fatty acid oxidation (part 6 of 22)
Organism: Mus musculus
2837 reactions and 84 genes.

reaction | equation | compartment | EC | gene rule | PMID
Carnitine O-Palmitoyltransferase (reversible) | Heptadecenoylcarnitine(7) + Coenzyme A + 0.0468729 prot_Q3UIM5 -> 10Z-Heptadecenoyl Coenzyme A + L-Carnitine | cytoplasm | - | Cpt1b | -
Carnitine O-Palmitoyltransferase | 9Z-Heptadecenoyl Coenzyme A + L-Carnitine + 0.0469575 prot_A8ASF5 -> Heptadecenoylcarnitine(8) + Coenzyme A | cytoplasm | - | Cpt1a | -
Carnitine O-Palmitoyltransferase (reversible) | Heptadecenoylcarnitine(8) + Coenzyme A + 0.0469575 prot_A8ASF5 -> 9Z-Heptadecenoyl Coenzyme A + L-Carnitine | cytoplasm | - | Cpt1a | -
Palmitoyl Coenzyme A Hydrolase | 9Z-Heptadecenoyl Coenzyme A + Water + 0.0101073 prot_G8DXH6 -> 9Z-Heptadecenoic Acid + Coenzyme A + Proton | cytoplasm | - | Acot7 | -
Palmitoyl Coenzyme A Hydrolase | 9Z-Heptadecenoyl Coenzyme A + Water + 0.154952 prot_Q6P2K2 -> 9Z-Heptadecenoic Acid + Coenzyme A + Proton | cytoplasm | - | Acot2 | -
Palmitoyl Coenzyme A Hydrolase | 9Z-Heptadecenoyl Coenzyme A + Water + 0.145091 prot_Q91X34 -> 9Z-Heptadecenoic Acid + Coenzyme A + Proton | cytoplasm | - | Baat | -
Palmitoyl Coenzyme A Hydrolase | 9Z-Heptadecenoyl Coenzyme A + Water + 0.0567167 prot_A0A1Y7VK62 -> 9Z-Heptadecenoic Acid + Coenzyme A + Proton | cytoplasm | - | Acot4 | -
Palmitoyl Coenzyme A Hydrolase | 9Z-Heptadecenoyl Coenzyme A + Water + 0.0973861 prot_A0A1Y7VMZ4 -> 9Z-Heptadecenoic Acid + Coenzyme A + Proton | cytoplasm | - | Acot3 | -
Palmitoyl Coenzyme A Hydrolase | 9Z-Heptadecenoyl Coenzyme A + Water + 0.145987 prot_B2RTE4 -> 9Z-Heptadecenoic Acid + Coenzyme A + Proton | cytoplasm | - | Acot6 | -
Carnitine O-Palmitoyltransferase | 9Z-Heptadecenoyl Coenzyme A + L-Carnitine + 0.540558 prot_A0A1D5RLH1 -> Heptadecenoylcarnitine(8) + Coenzyme A | cytoplasm | - | Cpt1c | -
Carnitine O-Palmitoyltransferase (reversible) | Heptadecenoylcarnitine(8) + Coenzyme A + 0.598714 prot_A0A1D5RLH1 -> 9Z-Heptadecenoyl Coenzyme A + L-Carnitine | cytoplasm | - | Cpt1c | -
Carnitine O-Palmitoyltransferase | 9Z-Heptadecenoyl Coenzyme A + L-Carnitine + 0.0468729 prot_Q3UIM5 -> Heptadecenoylcarnitine(8) + Coenzyme A | cytoplasm | - | Cpt1b | -
Carnitine O-Palmitoyltransferase (reversible) | Heptadecenoylcarnitine(8) + Coenzyme A + 0.0468729 prot_Q3UIM5 -> 9Z-Heptadecenoyl Coenzyme A + L-Carnitine | cytoplasm | - | Cpt1b | -
Carnitine O-Palmitoyltransferase | 13Z-Octadecenoyl Coenzyme A + L-Carnitine + 0.0469575 prot_A8ASF5 -> Coenzyme A + L-Oleoylcarnitine | cytoplasm | - | Cpt1a | -
C181 transport into the mitochondria | L-Oleoylcarnitine [cytoplasm] + 3.84515 prot_Q7TPW6 [cytoplasm] -> L-Oleoylcarnitine [mitochondrion] | several | - | Slc25a20 | -
C181 transport into the mitochondria (reversible) | L-Oleoylcarnitine [mitochondrion] + 3.84515 prot_Q7TPW6 [cytoplasm] -> L-Oleoylcarnitine [cytoplasm] | several | - | Slc25a20 | -
Carnitine O-Palmitoyltransferase (reversible) | Coenzyme A + L-Oleoylcarnitine + 0.0469575 prot_A8ASF5 -> 13Z-Octadecenoyl Coenzyme A + L-Carnitine | cytoplasm | - | Cpt1a | -
Palmitoyl Coenzyme A Hydrolase | 13Z-Octadecenoyl Coenzyme A + Water + 0.0101073 prot_G8DXH6 -> 13Z-Octadecenoic Acid + Coenzyme A + Proton | cytoplasm | - | Acot7 | -
Palmitoyl Coenzyme A Hydrolase | 13Z-Octadecenoyl Coenzyme A + Water + 0.154952 prot_Q6P2K2 -> 13Z-Octadecenoic Acid + Coenzyme A + Proton | cytoplasm | - | Acot2 | -
Palmitoyl Coenzyme A Hydrolase | 13Z-Octadecenoyl Coenzyme A + Water + 0.145091 prot_Q91X34 -> 13Z-Octadecenoic Acid + Coenzyme A + Proton | cytoplasm | - | Baat | -
Palmitoyl Coenzyme A Hydrolase | 13Z-Octadecenoyl Coenzyme A + Water + 0.0567167 prot_A0A1Y7VK62 -> 13Z-Octadecenoic Acid + Coenzyme A + Proton | cytoplasm | - | Acot4 | -
Palmitoyl Coenzyme A Hydrolase | 13Z-Octadecenoyl Coenzyme A + Water + 0.0973861 prot_A0A1Y7VMZ4 -> 13Z-Octadecenoic Acid + Coenzyme A + Proton | cytoplasm | - | Acot3 | -
Palmitoyl Coenzyme A Hydrolase | 13Z-Octadecenoyl Coenzyme A + Water + 0.145987 prot_B2RTE4 -> 13Z-Octadecenoic Acid + Coenzyme A + Proton | cytoplasm | - | Acot6 | -
Carnitine O-Palmitoyltransferase | 13Z-Octadecenoyl Coenzyme A + L-Carnitine + 0.540558 prot_A0A1D5RLH1 -> Coenzyme A + L-Oleoylcarnitine | cytoplasm | - | Cpt1c | -
Carnitine O-Palmitoyltransferase (reversible) | Coenzyme A + L-Oleoylcarnitine + 0.598714 prot_A0A1D5RLH1 -> 13Z-Octadecenoyl Coenzyme A + L-Carnitine | cytoplasm | - | Cpt1c | -
Carnitine O-Palmitoyltransferase | 13Z-Octadecenoyl Coenzyme A + L-Carnitine + 0.0468729 prot_Q3UIM5 -> Coenzyme A + L-Oleoylcarnitine | cytoplasm | - | Cpt1b | -
Carnitine O-Palmitoyltransferase (reversible) | Coenzyme A + L-Oleoylcarnitine + 0.0468729 prot_Q3UIM5 -> 13Z-Octadecenoyl Coenzyme A + L-Carnitine | cytoplasm | - | Cpt1b | -
Carnitine O-Palmitoyltransferase | 9E-Octadecenoic Acid + L-Carnitine + 0.0469575 prot_A8ASF5 -> Coenzyme A + Elaidic carnitine | cytoplasm | - | Cpt1a | -
Transport into the mitochondria (carnitine) | Elaidic carnitine [cytoplasm] + 3.84515 prot_Q7TPW6 [cytoplasm] -> Elaidic carnitine [mitochondrion] | several | - | Slc25a20 | -
Carnitine transferase | Coenzyme A [mitochondrion] + Elaidic carnitine [mitochondrion] + 0.0132414 prot_A2A8E7 [cytoplasm] -> L-Carnitine [mitochondrion] + (2E)-Octadecenoyl Coenzyme A [mitochondrion] | several | - | Cpt2 | -
Carnitine transferase (reversible) | Docosa-7,10,13,16,19-All-Cis-Pentaenoyl Coenzyme A [mitochondrion] + L-Carnitine [mitochondrion] + 0.0132414 prot_A2A8E7 [cytoplasm] -> 7Z,10Z,13Z,16Z,19Z-Docosapentaenoylcarnitine [mitochondrion] + Coenzyme A [mitochondrion] | several | - | Cpt2 | -
Carnitine transferase | 7Z,10Z,13Z,16Z,19Z-Docosapentaenoylcarnitine [mitochondrion] + Coenzyme A [mitochondrion] + 0.0132414 prot_A2A8E7 [cytoplasm] -> Docosa-7,10,13,16,19-All-Cis-Pentaenoyl Coenzyme A [mitochondrion] + L-Carnitine [mitochondrion] | several | - | Cpt2 | -
Enoyl Coenzyme A Hydratase | Docosa-7,10,13,16,19-All-Cis-Pentaenoyl Coenzyme A [mitochondrion] + 10 Coenzyme A [mitochondrion] + 5 Flavin Adenine Dinucleotide Oxidized [mitochondrion] + 10 Water [mitochondrion] + 10 Nicotinamide Adenine Dinucleotide [mitochondrion] + 0.0135787 prot_Q8VCH0 [cytoplasm] -> 11 Acetyl Coenzyme A [mitochondrion] + 5 Flavin Adenine Dinucleotide Reduced [mitochondrion] + 10 Proton [mitochondrion] + 10 Nicotinamide Adenine Dinucleotide - Reduced [mitochondrion] | several | - | Acaa1b | -
Enoyl Coenzyme A Hydratase | Docosa-7,10,13,16,19-All-Cis-Pentaenoyl Coenzyme A [mitochondrion] + 10 Coenzyme A [mitochondrion] + 5 Flavin Adenine Dinucleotide Oxidized [mitochondrion] + 10 Water [mitochondrion] + 10 Nicotinamide Adenine Dinucleotide [mitochondrion] + 1.53423 prot_Q3UKH3 [cytoplasm] -> 11 Acetyl Coenzyme A [mitochondrion] + 5 Flavin Adenine Dinucleotide Reduced [mitochondrion] + 10 Proton [mitochondrion] + 10 Nicotinamide Adenine Dinucleotide - Reduced [mitochondrion] | several | - | Acaa2 | -
Enoyl Coenzyme A Hydratase | Docosa-7,10,13,16,19-All-Cis-Pentaenoyl Coenzyme A [mitochondrion] + 10 Coenzyme A [mitochondrion] + 5 Flavin Adenine Dinucleotide Oxidized [mitochondrion] + 10 Water [mitochondrion] + 10 Nicotinamide Adenine Dinucleotide [mitochondrion] + 0.124808 prot_Q8BTY0 [cytoplasm] -> 11 Acetyl Coenzyme A [mitochondrion] + 5 Flavin Adenine Dinucleotide Reduced [mitochondrion] + 10 Proton [mitochondrion] + 10 Nicotinamide Adenine Dinucleotide - Reduced [mitochondrion] | several | - | Acad9 | -
Enoyl Coenzyme A Hydratase | Docosa-7,10,13,16,19-All-Cis-Pentaenoyl Coenzyme A [mitochondrion] + 10 Coenzyme A [mitochondrion] + 5 Flavin Adenine Dinucleotide Oxidized [mitochondrion] + 10 Water [mitochondrion] + 10 Nicotinamide Adenine Dinucleotide [mitochondrion] + 1.87659 prot_A2AFQ2 [cytoplasm] -> 11 Acetyl Coenzyme A [mitochondrion] + 5 Flavin Adenine Dinucleotide Reduced [mitochondrion] + 10 Proton [mitochondrion] + 10 Nicotinamide Adenine Dinucleotide - Reduced [mitochondrion] | several | - | Hsd17b10 | -
Enoyl Coenzyme A Hydratase | Docosa-7,10,13,16,19-All-Cis-Pentaenoyl Coenzyme A [mitochondrion] + 10 Coenzyme A [mitochondrion] + 5 Flavin Adenine Dinucleotide Oxidized [mitochondrion] + 10 Water [mitochondrion] + 10 Nicotinamide Adenine Dinucleotide [mitochondrion] + 1.82078 prot_B1AR28 [cytoplasm] -> 11 Acetyl Coenzyme A [mitochondrion] + 5 Flavin Adenine Dinucleotide Reduced [mitochondrion] + 10 Proton [mitochondrion] + 10 Nicotinamide Adenine Dinucleotide - Reduced [mitochondrion] | several | - | Acadvl | -
Enoyl Coenzyme A Hydratase | Docosa-7,10,13,16,19-All-Cis-Pentaenoyl Coenzyme A [mitochondrion] + 10 Coenzyme A [mitochondrion] + 5 Flavin Adenine Dinucleotide Oxidized [mitochondrion] + 10 Water [mitochondrion] + 10 Nicotinamide Adenine Dinucleotide [mitochondrion] + 0.00405221 prot_Q8BMS1 [cytoplasm] -> 11 Acetyl Coenzyme A [mitochondrion] + 5 Flavin Adenine Dinucleotide Reduced [mitochondrion] + 10 Proton [mitochondrion] + 10 Nicotinamide Adenine Dinucleotide - Reduced [mitochondrion] | several | - | Hadha | -
Enoyl Coenzyme A Hydratase | Docosa-7,10,13,16,19-All-Cis-Pentaenoyl Coenzyme A [mitochondrion] + 10 Coenzyme A [mitochondrion] + 5 Flavin Adenine Dinucleotide Oxidized [mitochondrion] + 10 Water [mitochondrion] + 10 Nicotinamide Adenine Dinucleotide [mitochondrion] + 71.26 prot_A0A0R4J083 [cytoplasm] -> 11 Acetyl Coenzyme A [mitochondrion] + 5 Flavin Adenine Dinucleotide Reduced [mitochondrion] + 10 Proton [mitochondrion] + 10 Nicotinamide Adenine Dinucleotide - Reduced [mitochondrion] | several | - | Acadl | -
Enoyl Coenzyme A Hydratase | Docosa-7,10,13,16,19-All-Cis-Pentaenoyl Coenzyme A [mitochondrion] + 10 Coenzyme A [mitochondrion] + 5 Flavin Adenine Dinucleotide Oxidized [mitochondrion] + 10 Water [mitochondrion] + 10 Nicotinamide Adenine Dinucleotide [mitochondrion] + 47.3706 prot_Q8BJT5 [cytoplasm] -> 11 Acetyl Coenzyme A [mitochondrion] + 5 Flavin Adenine Dinucleotide Reduced [mitochondrion] + 10 Proton [mitochondrion] + 10 Nicotinamide Adenine Dinucleotide - Reduced [mitochondrion] | several | - | Acadm | -
Enoyl Coenzyme A Hydratase | Docosa-7,10,13,16,19-All-Cis-Pentaenoyl Coenzyme A [mitochondrion] + 10 Coenzyme A [mitochondrion] + 5 Flavin Adenine Dinucleotide Oxidized [mitochondrion] + 10 Water [mitochondrion] + 10 Nicotinamide Adenine Dinucleotide [mitochondrion] + 0.00154275 prot_Q8BH95 [cytoplasm] -> 11 Acetyl Coenzyme A [mitochondrion] + 5 Flavin Adenine Dinucleotide Reduced [mitochondrion] + 10 Proton [mitochondrion] + 10 Nicotinamide Adenine Dinucleotide - Reduced [mitochondrion] | several | - | Echs1 | -
Enoyl Coenzyme A Hydratase | Docosa-7,10,13,16,19-All-Cis-Pentaenoyl Coenzyme A [mitochondrion] + 10 Coenzyme A [mitochondrion] + 5 Flavin Adenine Dinucleotide Oxidized [mitochondrion] + 10 Water [mitochondrion] + 10 Nicotinamide Adenine Dinucleotide [mitochondrion] + 0.54371 prot_A0A0G2JER1 [cytoplasm] -> 11 Acetyl Coenzyme A [mitochondrion] + 5 Flavin Adenine Dinucleotide Reduced [mitochondrion] + 10 Proton [mitochondrion] + 10 Nicotinamide Adenine Dinucleotide - Reduced [mitochondrion] | several | - | Hadhb | -
Enoyl Coenzyme A Hydratase | Docosa-7,10,13,16,19-All-Cis-Pentaenoyl Coenzyme A [mitochondrion] + 10 Coenzyme A [mitochondrion] + 5 Flavin Adenine Dinucleotide Oxidized [mitochondrion] + 10 Water [mitochondrion] + 10 Nicotinamide Adenine Dinucleotide [mitochondrion] + 0.00526876 prot_Q61425 [cytoplasm] -> 11 Acetyl Coenzyme A [mitochondrion] + 5 Flavin Adenine Dinucleotide Reduced [mitochondrion] + 10 Proton [mitochondrion] + 10 Nicotinamide Adenine Dinucleotide - Reduced [mitochondrion] | several | - | Hadh | -
Carnitine transferase (reversible) | L-Carnitine [mitochondrion] + (4Z,7Z,10Z,13Z,16Z)-Docosapentaenoyl Coenzyme A [mitochondrion] + 0.0132414 prot_A2A8E7 [cytoplasm] -> Coenzyme A [mitochondrion] + 4Z,7Z,10Z,13Z,16Z-Docosapentaenoylcarnitine [mitochondrion] | several | - | Cpt2 | -
Carnitine transferase | Coenzyme A [mitochondrion] + 4Z,7Z,10Z,13Z,16Z-Docosapentaenoylcarnitine [mitochondrion] + 0.0132414 prot_A2A8E7 [cytoplasm] -> L-Carnitine [mitochondrion] + (4Z,7Z,10Z,13Z,16Z)-Docosapentaenoyl Coenzyme A [mitochondrion] | several | - | Cpt2 | -
Carnitine transferase (reversible) | L-Carnitine [mitochondrion] + Dihomo-Gamma-Linolenyl Coenzyme A [mitochondrion] + 0.0132414 prot_A2A8E7 [cytoplasm] -> Coenzyme A [mitochondrion] + 8Z,11Z,14Z-Eicosatrienoylcarnitine [mitochondrion] | several | - | Cpt2 | -
Carnitine transferase | Coenzyme A [mitochondrion] + 8Z,11Z,14Z-Eicosatrienoylcarnitine [mitochondrion] + 0.0132414 prot_A2A8E7 [cytoplasm] -> L-Carnitine [mitochondrion] + Dihomo-Gamma-Linolenyl Coenzyme A [mitochondrion] | several | - | Cpt2 | -
2,6 dimethylheptanoly CoA carnitine transferase (reversible) | L-Carnitine [mitochondrion] + 2,6 Dimethylheptanoyl Coenzyme A [mitochondrion] + 0.915963 prot_standard [cytoplasm] -> Coenzyme A [mitochondrion] + 2,6 Dimethylheptanoyl Carnitine [mitochondrion] | several | - | - | -
2,6 dimethylheptanoly CoA carnitine transferase | Coenzyme A [mitochondrion] + 2,6 Dimethylheptanoyl Carnitine [mitochondrion] + 0.915963 prot_standard [cytoplasm] -> L-Carnitine [mitochondrion] + 2,6 Dimethylheptanoyl Coenzyme A [mitochondrion] | several | - | - | -
Carnitine transferase (reversible) | L-Carnitine [mitochondrion] + (8Z,11Z,14Z,17Z)-Eicosatetraenoyl Coenzyme A [mitochondrion] + 0.0132414 prot_A2A8E7 [cytoplasm] -> Coenzyme A [mitochondrion] + 8Z,11Z,14Z,17Z-Eicosatetraenoylcarnitine [mitochondrion] | several | - | Cpt2 | -
Carnitine transferase | Coenzyme A [mitochondrion] + 8Z,11Z,14Z,17Z-Eicosatetraenoylcarnitine [mitochondrion] + 0.0132414 prot_A2A8E7 [cytoplasm] -> L-Carnitine [mitochondrion] + (8Z,11Z,14Z,17Z)-Eicosatetraenoyl Coenzyme A [mitochondrion] | several | - | Cpt2 | -
Carnitine transferase (reversible) | L-Carnitine [mitochondrion] + (2E)-Octadecenoyl Coenzyme A [mitochondrion] + 0.0132414 prot_A2A8E7 [cytoplasm] -> Coenzyme A [mitochondrion] + Elaidic carnitine [mitochondrion] | several | - | Cpt2 | -
Transport into the mitochondria (carnitine) (reversible) | Elaidic carnitine [mitochondrion] + 3.84515 prot_Q7TPW6 [cytoplasm] -> Elaidic carnitine [cytoplasm] | several | - | Slc25a20 | -
Carnitine O-Palmitoyltransferase (reversible) | Coenzyme A + Elaidic carnitine + 0.0469575 prot_A8ASF5 -> 9E-Octadecenoic Acid + L-Carnitine | cytoplasm | - | Cpt1a | -
Palmitoyl Coenzyme A Hydrolase | 9E-Octadecenoic Acid + Water + 599.63 prot_G8DXH6 -> Coenzyme A + (9E)-Octadecenoic Acid + Proton | cytoplasm | - | Acot7 | -
Fatty-acid--CoA ligase | Adenosine Triphosphate + Coenzyme A + (9E)-Octadecenoic Acid + 0.00151309 prot_A0A1B0GRS8 -> Adenosine Monophosphate + (2E)-Octadecenoyl Coenzyme A + Diphosphate | cytoplasm | - | Acsl1 | -
Palmitoyl Coenzyme A Hydrolase | 9E-Octadecenoic Acid + Water + 0.154952 prot_Q6P2K2 -> Coenzyme A + (9E)-Octadecenoic Acid + Proton | cytoplasm | - | Acot2 | -
Palmitoyl Coenzyme A Hydrolase | 9E-Octadecenoic Acid + Water + 0.145091 prot_Q91X34 -> Coenzyme A + (9E)-Octadecenoic Acid + Proton | cytoplasm | - | Baat | -
Palmitoyl Coenzyme A Hydrolase | 9E-Octadecenoic Acid + Water + 3.30164 prot_A0A1Y7VK62 -> Coenzyme A + (9E)-Octadecenoic Acid + Proton | cytoplasm | - | Acot4 | -
Palmitoyl Coenzyme A Hydrolase | 9E-Octadecenoic Acid + Water + 17.6075 prot_A0A1Y7VMZ4 -> Coenzyme A + (9E)-Octadecenoic Acid + Proton | cytoplasm | - | Acot3 | -
Palmitoyl Coenzyme A Hydrolase | 9E-Octadecenoic Acid + Water + 11.8816 prot_B2RTE4 -> Coenzyme A + (9E)-Octadecenoic Acid + Proton | cytoplasm | - | Acot6 | -
Carnitine O-Palmitoyltransferase | 9E-Octadecenoic Acid + L-Carnitine + 0.540558 prot_A0A1D5RLH1 -> Coenzyme A + Elaidic carnitine | cytoplasm | - | Cpt1c | -
Carnitine O-Palmitoyltransferase (reversible) | Coenzyme A + Elaidic carnitine + 0.598714 prot_A0A1D5RLH1 -> 9E-Octadecenoic Acid + L-Carnitine | cytoplasm | - | Cpt1c | -
Carnitine O-Palmitoyltransferase | 9E-Octadecenoic Acid + L-Carnitine + 0.0468729 prot_Q3UIM5 -> Coenzyme A + Elaidic carnitine | cytoplasm | - | Cpt1b | -
Carnitine O-Palmitoyltransferase (reversible) | Coenzyme A + Elaidic carnitine + 0.0468729 prot_Q3UIM5 -> 9E-Octadecenoic Acid + L-Carnitine | cytoplasm | - | Cpt1b | -
Carnitine O-Palmitoyltransferase | 7Z-Octadecenoyl Coenzyme A + L-Carnitine + 0.0469575 prot_A8ASF5 -> Octadecenoylcarnitine(11) + Coenzyme A | cytoplasm | - | Cpt1a | -
Carnitine O-Palmitoyltransferase (reversible) | Octadecenoylcarnitine(11) + Coenzyme A + 0.0469575 prot_A8ASF5 -> 7Z-Octadecenoyl Coenzyme A + L-Carnitine | cytoplasm | - | Cpt1a | -
Palmitoyl Coenzyme A Hydrolase | 7Z-Octadecenoyl Coenzyme A + Water + 0.0101073 prot_G8DXH6 -> 7Z-Octadecenoic Acid + Coenzyme A + Proton | cytoplasm | - | Acot7 | -
Palmitoyl Coenzyme A Hydrolase | 7Z-Octadecenoyl Coenzyme A + Water + 0.154952 prot_Q6P2K2 -> 7Z-Octadecenoic Acid + Coenzyme A + Proton | cytoplasm | - | Acot2 | -
Palmitoyl Coenzyme A Hydrolase | 7Z-Octadecenoyl Coenzyme A + Water + 0.145091 prot_Q91X34 -> 7Z-Octadecenoic Acid + Coenzyme A + Proton | cytoplasm | - | Baat | -
Palmitoyl Coenzyme A Hydrolase | 7Z-Octadecenoyl Coenzyme A + Water + 0.0567167 prot_A0A1Y7VK62 -> 7Z-Octadecenoic Acid + Coenzyme A + Proton | cytoplasm | - | Acot4 | -
Palmitoyl Coenzyme A Hydrolase | 7Z-Octadecenoyl Coenzyme A + Water + 0.0973861 prot_A0A1Y7VMZ4 -> 7Z-Octadecenoic Acid + Coenzyme A + Proton | cytoplasm | - | Acot3 | -
Palmitoyl Coenzyme A Hydrolase | 7Z-Octadecenoyl Coenzyme A + Water + 0.145987 prot_B2RTE4 -> 7Z-Octadecenoic Acid + Coenzyme A + Proton | cytoplasm | - | Acot6 | -
Carnitine O-Palmitoyltransferase | 7Z-Octadecenoyl Coenzyme A + L-Carnitine + 0.540558 prot_A0A1D5RLH1 -> Octadecenoylcarnitine(11) + Coenzyme A | cytoplasm | - | Cpt1c | -
Carnitine O-Palmitoyltransferase (reversible) | Octadecenoylcarnitine(11) + Coenzyme A + 0.598714 prot_A0A1D5RLH1 -> 7Z-Octadecenoyl Coenzyme A + L-Carnitine | cytoplasm | - | Cpt1c | -
Carnitine O-Palmitoyltransferase | 7Z-Octadecenoyl Coenzyme A + L-Carnitine + 0.0468729 prot_Q3UIM5 -> Octadecenoylcarnitine(11) + Coenzyme A | cytoplasm | - | Cpt1b | -
Carnitine O-Palmitoyltransferase (reversible) | Octadecenoylcarnitine(11) + Coenzyme A + 0.0468729 prot_Q3UIM5 -> 7Z-Octadecenoyl Coenzyme A + L-Carnitine | cytoplasm | - | Cpt1b | -
Carnitine O-Palmitoyltransferase (reversible) | Nonadecanoyl Coenzyme A + L-Carnitine + 0.0469575 prot_A8ASF5 -> Nonadecanoylcarnitine + Coenzyme A | cytoplasm | - | Cpt1a | -
Carnitine O-Palmitoyltransferase | Nonadecanoylcarnitine + Coenzyme A + 0.0469575 prot_A8ASF5 -> Nonadecanoyl Coenzyme A + L-Carnitine | cytoplasm | - | Cpt1a | -
Palmitoyl Coenzyme A Hydrolase | Nonadecanoyl Coenzyme A + Water + 236.696 prot_G8DXH6 -> Nonadecanoic Acid + Coenzyme A + Proton | cytoplasm | - | Acot7 | -
Palmitoyl Coenzyme A Hydrolase | Nonadecanoyl Coenzyme A + Water + 0.154952 prot_Q6P2K2 -> Nonadecanoic Acid + Coenzyme A + Proton | cytoplasm | - | Acot2 | -
Palmitoyl Coenzyme A Hydrolase | Nonadecanoyl Coenzyme A + Water + 0.145091 prot_Q91X34 -> Nonadecanoic Acid + Coenzyme A + Proton | cytoplasm | - | Baat | -
Palmitoyl Coenzyme A Hydrolase | Nonadecanoyl Coenzyme A + Water + 4.92508 prot_A0A1Y7VK62 -> Nonadecanoic Acid + Coenzyme A + Proton | cytoplasm | - | Acot4 | -
Palmitoyl Coenzyme A Hydrolase | Nonadecanoyl Coenzyme A + Water + 2.26478 prot_A0A1Y7VMZ4 -> Nonadecanoic Acid + Coenzyme A + Proton | cytoplasm | - | Acot3 | -
Palmitoyl Coenzyme A Hydrolase | Nonadecanoyl Coenzyme A + Water + 3.39786 prot_B2RTE4 -> Nonadecanoic Acid + Coenzyme A + Proton | cytoplasm | - | Acot6 | -
Carnitine O-Palmitoyltransferase (reversible) | Nonadecanoyl Coenzyme A + L-Carnitine + 0.540558 prot_A0A1D5RLH1 -> Nonadecanoylcarnitine + Coenzyme A | cytoplasm | - | Cpt1c | -
Carnitine O-Palmitoyltransferase | Nonadecanoylcarnitine + Coenzyme A + 0.598714 prot_A0A1D5RLH1 -> Nonadecanoyl Coenzyme A + L-Carnitine | cytoplasm | - | Cpt1c | -
Carnitine O-Palmitoyltransferase (reversible) | Nonadecanoyl Coenzyme A + L-Carnitine + 0.0468729 prot_Q3UIM5 -> Nonadecanoylcarnitine + Coenzyme A | cytoplasm | - | Cpt1b | -
Carnitine O-Palmitoyltransferase | Nonadecanoylcarnitine + Coenzyme A + 0.0468729 prot_Q3UIM5 -> Nonadecanoyl Coenzyme A + L-Carnitine | cytoplasm | - | Cpt1b | -
Carnitine O-Palmitoyltransferase | 13Z-Eicosenoyl Coenzyme A + L-Carnitine + 0.0469575 prot_A8ASF5 -> Eicosenoylcarnitine(7) + Coenzyme A | cytoplasm | - | Cpt1a | -
Carnitine O-Palmitoyltransferase (reversible) | Eicosenoylcarnitine(7) + Coenzyme A + 0.0469575 prot_A8ASF5 -> 13Z-Eicosenoyl Coenzyme A + L-Carnitine | cytoplasm | - | Cpt1a | -
Palmitoyl Coenzyme A Hydrolase | 13Z-Eicosenoyl Coenzyme A + Water + 0.0101073 prot_G8DXH6 -> 13Z-Eicosenoic Acid + Coenzyme A + Proton | cytoplasm | - | Acot7 | -
Palmitoyl Coenzyme A Hydrolase | 13Z-Eicosenoyl Coenzyme A + Water + 0.154952 prot_Q6P2K2 -> 13Z-Eicosenoic Acid + Coenzyme A + Proton | cytoplasm | - | Acot2 | -
Palmitoyl Coenzyme A Hydrolase | 13Z-Eicosenoyl Coenzyme A + Water + 0.145091 prot_Q91X34 -> 13Z-Eicosenoic Acid + Coenzyme A + Proton | cytoplasm | - | Baat | -
Palmitoyl Coenzyme A Hydrolase | 13Z-Eicosenoyl Coenzyme A + Water + 0.0567167 prot_A0A1Y7VK62 -> 13Z-Eicosenoic Acid + Coenzyme A + Proton | cytoplasm | - | Acot4 | -
Palmitoyl Coenzyme A Hydrolase | 13Z-Eicosenoyl Coenzyme A + Water + 0.0973861 prot_A0A1Y7VMZ4 -> 13Z-Eicosenoic Acid + Coenzyme A + Proton | cytoplasm | - | Acot3 | -
Palmitoyl Coenzyme A Hydrolase | 13Z-Eicosenoyl Coenzyme A + Water + 0.145987 prot_B2RTE4 -> 13Z-Eicosenoic Acid + Coenzyme A + Proton | cytoplasm | - | Acot6 | -
Carnitine O-Palmitoyltransferase | 13Z-Eicosenoyl Coenzyme A + L-Carnitine + 0.540558 prot_A0A1D5RLH1 -> Eicosenoylcarnitine(7) + Coenzyme A | cytoplasm | - | Cpt1c | -
Carnitine O-Palmitoyltransferase (reversible) | Eicosenoylcarnitine(7) + Coenzyme A + 0.598714 prot_A0A1D5RLH1 -> 13Z-Eicosenoyl Coenzyme A + L-Carnitine | cytoplasm | - | Cpt1c | -
Carnitine O-Palmitoyltransferase | 13Z-Eicosenoyl Coenzyme A + L-Carnitine + 0.0468729 prot_Q3UIM5 -> Eicosenoylcarnitine(7) + Coenzyme A | cytoplasm | - | Cpt1b | -
Carnitine O-Palmitoyltransferase (reversible) | Eicosenoylcarnitine(7) + Coenzyme A + 0.0468729 prot_Q3UIM5 -> 13Z-Eicosenoyl Coenzyme A + L-Carnitine | cytoplasm | - | Cpt1b | -
Carnitine O-Palmitoyltransferase | 11Z-Eicosenoyl Coenzyme A + L-Carnitine + 0.0469575 prot_A8ASF5 -> Eicosenoylcarnitine(9) + Coenzyme A | cytoplasm | - | Cpt1a | -
Carnitine O-Palmitoyltransferase (reversible) | Eicosenoylcarnitine(9) + Coenzyme A + 0.0469575 prot_A8ASF5 -> 11Z-Eicosenoyl Coenzyme A + L-Carnitine | cytoplasm | - | Cpt1a | -
Carnitine O-Palmitoyltransferase | 11Z-Eicosenoyl Coenzyme A + L-Carnitine + 0.540558 prot_A0A1D5RLH1 -> Eicosenoylcarnitine(9) + Coenzyme A | cytoplasm | - | Cpt1c | -
Carnitine O-Palmitoyltransferase (reversible) | Eicosenoylcarnitine(9) + Coenzyme A + 0.598714 prot_A0A1D5RLH1 -> 11Z-Eicosenoyl Coenzyme A + L-Carnitine | cytoplasm | - | Cpt1c | -
Carnitine O-Palmitoyltransferase | 11Z-Eicosenoyl Coenzyme A + L-Carnitine + 0.0468729 prot_Q3UIM5 -> Eicosenoylcarnitine(9) + Coenzyme A | cytoplasm | - | Cpt1b | -
Carnitine O-Palmitoyltransferase (reversible) | Eicosenoylcarnitine(9) + Coenzyme A + 0.0468729 prot_Q3UIM5 -> 11Z-Eicosenoyl Coenzyme A + L-Carnitine | cytoplasm | - | Cpt1b | -
Carnitine O-Palmitoyltransferase | 9Z-Eicosenoyl Coenzyme A + L-Carnitine + 0.0469575 prot_A8ASF5 -> Eicosenoylcarnitine(11) + Coenzyme A | cytoplasm | - | Cpt1a | -
Carnitine O-Palmitoyltransferase (reversible) | Eicosenoylcarnitine(11) + Coenzyme A + 0.0469575 prot_A8ASF5 -> 9Z-Eicosenoyl Coenzyme A + L-Carnitine | cytoplasm | - | Cpt1a | -
Palmitoyl Coenzyme A Hydrolase | 9Z-Eicosenoyl Coenzyme A + Water + 0.0101073 prot_G8DXH6 -> 9Z-Eicosenoic Acid + Coenzyme A + Proton | cytoplasm | - | Acot7 | -
Palmitoyl Coenzyme A Hydrolase | 9Z-Eicosenoyl Coenzyme A + Water + 0.154952 prot_Q6P2K2 -> 9Z-Eicosenoic Acid + Coenzyme A + Proton | cytoplasm | - | Acot2 | -
Palmitoyl Coenzyme A Hydrolase | 9Z-Eicosenoyl Coenzyme A + Water + 0.145091 prot_Q91X34 -> 9Z-Eicosenoic Acid + Coenzyme A + Proton | cytoplasm | - | Baat | -
Palmitoyl Coenzyme A Hydrolase | 9Z-Eicosenoyl Coenzyme A + Water + 0.0567167 prot_A0A1Y7VK62 -> 9Z-Eicosenoic Acid + Coenzyme A + Proton | cytoplasm | - | Acot4 | -
Palmitoyl Coenzyme A Hydrolase | 9Z-Eicosenoyl Coenzyme A + Water + 0.0973861 prot_A0A1Y7VMZ4 -> 9Z-Eicosenoic Acid + Coenzyme A + Proton | cytoplasm | - | Acot3 | -
Palmitoyl Coenzyme A Hydrolase | 9Z-Eicosenoyl Coenzyme A + Water + 0.145987 prot_B2RTE4 -> 9Z-Eicosenoic Acid + Coenzyme A + Proton | cytoplasm | - | Acot6 | -
Carnitine O-Palmitoyltransferase | 9Z-Eicosenoyl Coenzyme A + L-Carnitine + 0.540558 prot_A0A1D5RLH1 -> Eicosenoylcarnitine(11) + Coenzyme A | cytoplasm | - | Cpt1c | -
Carnitine O-Palmitoyltransferase (reversible) | Eicosenoylcarnitine(11) + Coenzyme A + 0.598714 prot_A0A1D5RLH1 -> 9Z-Eicosenoyl Coenzyme A + L-Carnitine | cytoplasm | - | Cpt1c | -
Carnitine O-Palmitoyltransferase | 9Z-Eicosenoyl Coenzyme A + L-Carnitine + 0.0468729 prot_Q3UIM5 -> Eicosenoylcarnitine(11) + Coenzyme A | cytoplasm | - | Cpt1b | -
Carnitine O-Palmitoyltransferase (reversible) | Eicosenoylcarnitine(11) + Coenzyme A + 0.0468729 prot_Q3UIM5 -> 9Z-Eicosenoyl Coenzyme A + L-Carnitine | cytoplasm | - | Cpt1b | -
Carnitine O-Palmitoyltransferase | 8Z,11Z-Eicosadienoyl Coenzyme A + L-Carnitine + 0.0469575 prot_A8ASF5 -> 8Z,11Z-Eicosadienoylcarnitine + Coenzyme A | cytoplasm | - | Cpt1a | -
Carnitine O-Palmitoyltransferase (reversible) | 8Z,11Z-Eicosadienoylcarnitine + Coenzyme A + 0.0469575 prot_A8ASF5 -> 8Z,11Z-Eicosadienoyl Coenzyme A + L-Carnitine | cytoplasm | - | Cpt1a | -
Palmitoyl Coenzyme A Hydrolase | 8Z,11Z-Eicosadienoyl Coenzyme A + Water + 0.0101073 prot_G8DXH6 -> 8Z,11Z-Eicosadienoic Acid + Coenzyme A + Proton | cytoplasm | - | Acot7 | -
Palmitoyl Coenzyme A Hydrolase | 8Z,11Z-Eicosadienoyl Coenzyme A + Water + 0.154952 prot_Q6P2K2 -> 8Z,11Z-Eicosadienoic Acid + Coenzyme A + Proton | cytoplasm | - | Acot2 | -
Palmitoyl Coenzyme A Hydrolase | 8Z,11Z-Eicosadienoyl Coenzyme A + Water + 0.145091 prot_Q91X34 -> 8Z,11Z-Eicosadienoic Acid + Coenzyme A + Proton | cytoplasm | - | Baat | -
Palmitoyl Coenzyme A Hydrolase | 8Z,11Z-Eicosadienoyl Coenzyme A + Water + 0.0567167 prot_A0A1Y7VK62 -> 8Z,11Z-Eicosadienoic Acid + Coenzyme A + Proton | cytoplasm | - | Acot4 | -
Palmitoyl Coenzyme A Hydrolase | 8Z,11Z-Eicosadienoyl Coenzyme A + Water + 0.0973861 prot_A0A1Y7VMZ4 -> 8Z,11Z-Eicosadienoic Acid + Coenzyme A + Proton | cytoplasm | - | Acot3 | -
Palmitoyl Coenzyme A Hydrolase | 8Z,11Z-Eicosadienoyl Coenzyme A + Water + 0.145987 prot_B2RTE4 -> 8Z,11Z-Eicosadienoic Acid + Coenzyme A + Proton | cytoplasm | - | Acot6 | -
Carnitine O-Palmitoyltransferase | 8Z,11Z-Eicosadienoyl Coenzyme A + L-Carnitine + 0.540558 prot_A0A1D5RLH1 -> 8Z,11Z-Eicosadienoylcarnitine + Coenzyme A | cytoplasm | - | Cpt1c | -
Carnitine O-Palmitoyltransferase (reversible) | 8Z,11Z-Eicosadienoylcarnitine + Coenzyme A + 0.598714 prot_A0A1D5RLH1 -> 8Z,11Z-Eicosadienoyl Coenzyme A + L-Carnitine | cytoplasm | - | Cpt1c | -
Carnitine O-Palmitoyltransferase | 8Z,11Z-Eicosadienoyl Coenzyme A + L-Carnitine + 0.0468729 prot_Q3UIM5 -> 8Z,11Z-Eicosadienoylcarnitine + Coenzyme A | cytoplasm | - | Cpt1b | -
Carnitine O-Palmitoyltransferase (reversible) | 8Z,11Z-Eicosadienoylcarnitine + Coenzyme A + 0.0468729 prot_Q3UIM5 -> 8Z,11Z-Eicosadienoyl Coenzyme A + L-Carnitine | cytoplasm | - | Cpt1b | -
Carnitine O-Palmitoyltransferase | 5Z,8Z,11Z-Eicosatrienoyl Coenzyme A + L-Carnitine + 0.0469575 prot_A8ASF5 -> 5Z,8Z,11Z-Eicosatrienoylcarnitine + Coenzyme A | cytoplasm | - | Cpt1a | -
Carnitine O-Palmitoyltransferase (reversible) | 5Z,8Z,11Z-Eicosatrienoylcarnitine + Coenzyme A + 0.0469575 prot_A8ASF5 -> 5Z,8Z,11Z-Eicosatrienoyl Coenzyme A + L-Carnitine | cytoplasm | - | Cpt1a | -
Palmitoyl Coenzyme A Hydrolase | 5Z,8Z,11Z-Eicosatrienoyl Coenzyme A + Water + 0.0101073 prot_G8DXH6 -> 5Z,8Z,11Z-Eicosatrienoic Acid + Coenzyme A | cytoplasm | - | Acot7 | -
Palmitoyl Coenzyme A Hydrolase | 5Z,8Z,11Z-Eicosatrienoyl Coenzyme A + Water + 0.154952 prot_Q6P2K2 -> 5Z,8Z,11Z-Eicosatrienoic Acid + Coenzyme A | cytoplasm | - | Acot2 | -
Palmitoyl Coenzyme A Hydrolase | 5Z,8Z,11Z-Eicosatrienoyl Coenzyme A + Water + 0.145091 prot_Q91X34 -> 5Z,8Z,11Z-Eicosatrienoic Acid + Coenzyme A | cytoplasm | - | Baat | -
Palmitoyl Coenzyme A Hydrolase | 5Z,8Z,11Z-Eicosatrienoyl Coenzyme A + Water + 0.0567167 prot_A0A1Y7VK62 -> 5Z,8Z,11Z-Eicosatrienoic Acid + Coenzyme A | cytoplasm | - | Acot4 | -
Palmitoyl Coenzyme A Hydrolase | 5Z,8Z,11Z-Eicosatrienoyl Coenzyme A + Water + 0.0973861 prot_A0A1Y7VMZ4 -> 5Z,8Z,11Z-Eicosatrienoic Acid + Coenzyme A | cytoplasm | - | Acot3 | -
Palmitoyl Coenzyme A Hydrolase | 5Z,8Z,11Z-Eicosatrienoyl Coenzyme A + Water + 0.145987 prot_B2RTE4 -> 5Z,8Z,11Z-Eicosatrienoic Acid + Coenzyme A | cytoplasm | - | Acot6 | -
Carnitine O-Palmitoyltransferase | 5Z,8Z,11Z-Eicosatrienoyl Coenzyme A + L-Carnitine + 0.540558 prot_A0A1D5RLH1 -> 5Z,8Z,11Z-Eicosatrienoylcarnitine + Coenzyme A | cytoplasm | - | Cpt1c | -
Carnitine O-Palmitoyltransferase (reversible) | 5Z,8Z,11Z-Eicosatrienoylcarnitine + Coenzyme A + 0.598714 prot_A0A1D5RLH1 -> 5Z,8Z,11Z-Eicosatrienoyl Coenzyme A + L-Carnitine | cytoplasm | - | Cpt1c | -
Carnitine O-Palmitoyltransferase | 5Z,8Z,11Z-Eicosatrienoyl Coenzyme A + L-Carnitine + 0.0468729 prot_Q3UIM5 -> 5Z,8Z,11Z-Eicosatrienoylcarnitine + Coenzyme A | cytoplasm | - | Cpt1b | -
Carnitine O-Palmitoyltransferase (reversible) | 5Z,8Z,11Z-Eicosatrienoylcarnitine + Coenzyme A + 0.0468729 prot_Q3UIM5 -> 5Z,8Z,11Z-Eicosatrienoyl Coenzyme A + L-Carnitine | cytoplasm | - | Cpt1b | -
Carnitine O-Palmitoyltransferase (reversible) | Heneicosanoyl Coenzyme A + L-Carnitine + 0.0469575 prot_A8ASF5 -> Heneicosanoylcarnitine + Coenzyme A | cytoplasm | - | Cpt1a | -
Carnitine O-Palmitoyltransferase | Heneicosanoylcarnitine + Coenzyme A + 0.0469575 prot_A8ASF5 -> Heneicosanoyl Coenzyme A + L-Carnitine | cytoplasm | - | Cpt1a | -
Palmitoyl Coenzyme A Hydrolase | Heneicosanoyl Coenzyme A + Water + 0.0101073 prot_G8DXH6 -> Heneicosanoic Acid + Coenzyme A + Proton | cytoplasm | - | Acot7 | -
Palmitoyl Coenzyme A Hydrolase | Heneicosanoyl Coenzyme A + Water + 0.154952 prot_Q6P2K2 -> Heneicosanoic Acid + Coenzyme A + Proton | cytoplasm | - | Acot2 | -
Palmitoyl Coenzyme A Hydrolase | Heneicosanoyl Coenzyme A + Water + 0.145091 prot_Q91X34 -> Heneicosanoic Acid + Coenzyme A + Proton | cytoplasm | - | Baat | -
Palmitoyl Coenzyme A Hydrolase | Heneicosanoyl Coenzyme A + Water + 0.0567167 prot_A0A1Y7VK62 -> Heneicosanoic Acid + Coenzyme A + Proton | cytoplasm | - | Acot4 | -
Palmitoyl Coenzyme A Hydrolase | Heneicosanoyl Coenzyme A + Water + 0.0973861 prot_A0A1Y7VMZ4 -> Heneicosanoic Acid + Coenzyme A + Proton | cytoplasm | - | Acot3 | -
Palmitoyl Coenzyme A Hydrolase | Heneicosanoyl Coenzyme A + Water + 0.145987 prot_B2RTE4 -> Heneicosanoic Acid + Coenzyme A + Proton | cytoplasm | - | Acot6 | -
Carnitine O-Palmitoyltransferase (reversible) | Heneicosanoyl Coenzyme A + L-Carnitine + 0.540558 prot_A0A1D5RLH1 -> Heneicosanoylcarnitine + Coenzyme A | cytoplasm | - | Cpt1c | -
Carnitine O-Palmitoyltransferase | Heneicosanoylcarnitine + Coenzyme A + 0.598714 prot_A0A1D5RLH1 -> Heneicosanoyl Coenzyme A + L-Carnitine | cytoplasm | - | Cpt1c | -
Carnitine O-Palmitoyltransferase (reversible) | Heneicosanoyl Coenzyme A + L-Carnitine + 0.0468729 prot_Q3UIM5 -> Heneicosanoylcarnitine + Coenzyme A | cytoplasm | - | Cpt1b | -
Carnitine O-Palmitoyltransferase | Heneicosanoylcarnitine + Coenzyme A + 0.0468729 prot_Q3UIM5 -> Heneicosanoyl Coenzyme A + L-Carnitine | cytoplasm | - | Cpt1b | -
Carnitine O-Palmitoyltransferase (reversible) | L-Carnitine + Docosanoyl Coenzyme A + 0.0469575 prot_A8ASF5 -> Docosanoylcarnitine + Coenzyme A | cytoplasm | - | Cpt1a | -
Carnitine O-Palmitoyltransferase | Docosanoylcarnitine + Coenzyme A + 0.0469575 prot_A8ASF5 -> L-Carnitine + Docosanoyl Coenzyme A | cytoplasm | - | Cpt1a | -
Carnitine O-Palmitoyltransferase (reversible) | L-Carnitine + Docosanoyl Coenzyme A + 0.540558 prot_A0A1D5RLH1 -> Docosanoylcarnitine + Coenzyme A | cytoplasm | - | Cpt1c | -
Carnitine O-Palmitoyltransferase | Docosanoylcarnitine + Coenzyme A + 0.598714 prot_A0A1D5RLH1 -> L-Carnitine + Docosanoyl Coenzyme A | cytoplasm | - | Cpt1c | -
Carnitine O-Palmitoyltransferase (reversible) | L-Carnitine + Docosanoyl Coenzyme A + 0.0468729 prot_Q3UIM5 -> Docosanoylcarnitine + Coenzyme A | cytoplasm | - | Cpt1b | -
Carnitine O-Palmitoyltransferase | Docosanoylcarnitine + Coenzyme A + 0.0468729 prot_Q3UIM5 -> L-Carnitine + Docosanoyl Coenzyme A | cytoplasm | - | Cpt1b | -
Carnitine O-Palmitoyltransferase | Docosenoyl Coenzyme A + L-Carnitine + 0.0469575 prot_A8ASF5 -> Docosenoylcarnitine + Coenzyme A | cytoplasm | - | Cpt1a | -
Carnitine O-Palmitoyltransferase (reversible) | Docosenoylcarnitine + Coenzyme A + 0.0469575 prot_A8ASF5 -> Docosenoyl Coenzyme A + L-Carnitine | cytoplasm | - | Cpt1a | -
Carnitine O-Palmitoyltransferase | Docosenoyl Coenzyme A + L-Carnitine + 0.540558 prot_A0A1D5RLH1 -> Docosenoylcarnitine + Coenzyme A | cytoplasm | - | Cpt1c | -
Carnitine O-Palmitoyltransferase (reversible) | Docosenoylcarnitine + Coenzyme A + 0.598714 prot_A0A1D5RLH1 -> Docosenoyl Coenzyme A + L-Carnitine | cytoplasm | - | Cpt1c | -
Carnitine O-Palmitoyltransferase | Docosenoyl Coenzyme A + L-Carnitine + 0.0468729 prot_Q3UIM5 -> Docosenoylcarnitine + Coenzyme A | cytoplasm | - | Cpt1b | -
Carnitine O-Palmitoyltransferase (reversible) | Docosenoylcarnitine + Coenzyme A + 0.0468729 prot_Q3UIM5 -> Docosenoyl Coenzyme A + L-Carnitine | cytoplasm | - | Cpt1b | -
Carnitine O-Palmitoyltransferase | 11Z-Docosenoyl Coenzyme A + L-Carnitine + 0.0469575 prot_A8ASF5 -> Docosenoylcarnitine(11) + Coenzyme A | cytoplasm | - | Cpt1a | -
Carnitine O-Palmitoyltransferase (reversible) | Docosenoylcarnitine(11) + Coenzyme A + 0.0469575 prot_A8ASF5 -> 11Z-Docosenoyl Coenzyme A + L-Carnitine | cytoplasm | - | Cpt1a | -
Palmitoyl Coenzyme A Hydrolase | 11Z-Docosenoyl Coenzyme A + Water + 0.0101073 prot_G8DXH6 -> 11Z-Docosenoic Acid + Coenzyme A + Proton | cytoplasm | - | Acot7 | -
Palmitoyl Coenzyme A Hydrolase | 11Z-Docosenoyl Coenzyme A + Water + 0.154952 prot_Q6P2K2 -> 11Z-Docosenoic Acid + Coenzyme A + Proton | cytoplasm | - | Acot2 | -
Palmitoyl Coenzyme A Hydrolase | 11Z-Docosenoyl Coenzyme A + Water + 0.145091 prot_Q91X34 -> 11Z-Docosenoic Acid + Coenzyme A + Proton | cytoplasm | - | Baat | -
Palmitoyl Coenzyme A Hydrolase | 11Z-Docosenoyl Coenzyme A + Water + 0.0567167 prot_A0A1Y7VK62 -> 11Z-Docosenoic Acid + Coenzyme A + Proton | cytoplasm | - | Acot4 | -
Palmitoyl Coenzyme A Hydrolase | 11Z-Docosenoyl Coenzyme A + Water + 0.0973861 prot_A0A1Y7VMZ4 -> 11Z-Docosenoic Acid + Coenzyme A + Proton | cytoplasm | - | Acot3 | -
Palmitoyl Coenzyme A Hydrolase | 11Z-Docosenoyl Coenzyme A + Water + 0.145987 prot_B2RTE4 -> 11Z-Docosenoic Acid + Coenzyme A + Proton | cytoplasm | - | Acot6 | -
Carnitine O-Palmitoyltransferase | 11Z-Docosenoyl Coenzyme A + L-Carnitine + 0.540558 prot_A0A1D5RLH1 -> Docosenoylcarnitine(11) + Coenzyme A | cytoplasm | - | Cpt1c | -
Carnitine O-Palmitoyltransferase (reversible) | Docosenoylcarnitine(11) + Coenzyme A + 0.598714 prot_A0A1D5RLH1 -> 11Z-Docosenoyl Coenzyme A + L-Carnitine | cytoplasm | - | Cpt1c | -
Carnitine O-Palmitoyltransferase | 11Z-Docosenoyl Coenzyme A + L-Carnitine + 0.0468729 prot_Q3UIM5 -> Docosenoylcarnitine(11) + Coenzyme A | cytoplasm | - | Cpt1b | -
Carnitine O-Palmitoyltransferase (reversible) | Docosenoylcarnitine(11) + Coenzyme A + 0.0468729 prot_Q3UIM5 -> 11Z-Docosenoyl Coenzyme A + L-Carnitine | cytoplasm | - | Cpt1b | -
Carnitine O-Palmitoyltransferase (reversible) | L-Carnitine + Alpha-Linolenoyl Coenzyme A + 0.0469575 prot_A8ASF5 -> Octadecatrienoylcarnitine + Coenzyme A | cytoplasm | - | Cpt1a | -
Carnitine O-Palmitoyltransferase | Octadecatrienoylcarnitine + Coenzyme A + 0.0469575 prot_A8ASF5 -> L-Carnitine + Alpha-Linolenoyl Coenzyme A | cytoplasm | - | Cpt1a | -
Carnitine O-Palmitoyltransferase (reversible) | L-Carnitine + Alpha-Linolenoyl Coenzyme A + 0.540558 prot_A0A1D5RLH1 -> Octadecatrienoylcarnitine + Coenzyme A | cytoplasm | - | Cpt1c | -
Carnitine O-Palmitoyltransferase | Octadecatrienoylcarnitine + Coenzyme A + 0.167505 prot_A0A1D5RLH1 -> L-Carnitine + Alpha-Linolenoyl Coenzyme A | cytoplasm | - | Cpt1c | -
Carnitine O-Palmitoyltransferase (reversible) | L-Carnitine + Alpha-Linolenoyl Coenzyme A + 0.0468729 prot_Q3UIM5 -> Octadecatrienoylcarnitine + Coenzyme A | cytoplasm | - | Cpt1b | -
Carnitine O-Palmitoyltransferase | Octadecatrienoylcarnitine + Coenzyme A + 0.0468729 prot_Q3UIM5 -> L-Carnitine + Alpha-Linolenoyl Coenzyme A | cytoplasm | - | Cpt1b | -
Carnitine O-Palmitoyltransferase | 11Z,14Z,17Z-Eicosatrienoyl Coenzyme A + L-Carnitine + 0.0469575 prot_A8ASF5 -> 11Z,14Z,17Z-Eicosatrienoylcarnitine + Coenzyme A | cytoplasm | - | Cpt1a | -
Carnitine O-Palmitoyltransferase (reversible) | 11Z,14Z,17Z-Eicosatrienoylcarnitine + Coenzyme A + 0.0469575 prot_A8ASF5 -> 11Z,14Z,17Z-Eicosatrienoyl Coenzyme A + L-Carnitine | cytoplasm | - | Cpt1a | -